# Cardiolipin Biosynthesis CL(i-13:0/a-21:0/a-17:0/i-24:0) (SMP0056305, PW057223)

Organism: Homo sapiens
Category: Disease

## Summary
Cardiolipin (CL) is an important component of the inner mitochondrial membrane where it constitutes about 20% of the total lipid composition. It is essential for the optimal function of numerous enzymes that are involved in mitochondrial energy metabolism. (Wikipedia) Cardiolipin biosynthesis occurs mainly in the mitochondria, but there also exists an alternative synthesis route for CDP-diacylglycerol that takes place in the endoplasmic reticulum. This second route may supplement this pathway. All membrane-localized enzymes are coloured dark green in the image. First, dihydroxyacetone phosphate (or glycerone phosphate) from glycolysis is used by the cytosolic enzyme glycerol-3-phosphate dehydrogenase [NAD(+)] to synthesize sn-glycerol 3-phosphate. Second, the mitochondrial outer membrane enzyme glycerol-3-phosphate acyltransferase esterifies an acyl-group to the sn-1 position of sn-glycerol 3-phosphate to form 1-acyl-sn-glycerol 3-phosphate (lysophosphatidic acid or LPA). Third, the enzyme 1-acyl-sn-glycerol-3-phosphate acyltransferase converts LPA into phosphatidic acid (PA or 1,2-diacyl-sn-glycerol 3-phosphate) by esterifying an acyl-group to the sn-2 position of the glycerol backbone. PA is then transferred to the inner mitochondrial membrane to continue cardiolipin synthesis. Fourth, magnesium-dependent phosphatidate cytidylyltransferase catalyzes the conversion of PA into CDP-diacylglycerol. Fifth, CDP-diacylglycerol--glycerol-3-phosphate 3-phosphatidyltransferase synthesizes phosphatidylglycerophosphate (PGP). Sixth, phosphatidylglycerophosphatase and protein-tyrosine phosphatase dephosphorylates PGP to form phosphatidylglycerol (PG). Last, cardiolipin synthase catalyzes the synthesis of cardiolipin by transferring a phosphatidyl group from a second CDP-diacylglycerol to PG. It requires a divalent metal cation cofactor. Newly synthesized cardiolipins undergo remodeling, a process carried out by the enzyme tafazzin. A mutated tafazzin gene disrupts this post-synthetic remodeling and causes Barth syndrome (BTHS), an X-linked human disease (PMID: 16973164). BTHS patients seem to lack acyl specificity and consequently, many potential cardiolipin species can exist (PMID: 16226238).

## Reactions
1. NADH + Dihydroxyacetone phosphate + Hydrogen Ion => NAD + Glycerol 3-phosphate; enzyme: Glycerol-3-phosphate dehydrogenase [NAD(+)], cytoplasmic (GPD1)
2. Isotridecanoyl-CoA + Glycerol 3-phosphate => Coenzyme A + LPA(i-13:0/0:0); enzyme: Glycerol-3-phosphate acyltransferase 1, mitochondrial (GPAM)
3. LPA(i-13:0/0:0) + Anteisoheneicosanoyl-CoA => Coenzyme A + PA(i-13:0/a-21:0); enzyme: 1-acyl-sn-glycerol-3-phosphate acyltransferase epsilon (AGPAT5)
4. Cytidine triphosphate + PA(i-13:0/a-21:0) => Pyrophosphate + CDP-DG(i-13:0/a-21:0); enzyme: Phosphatidate cytidylyltransferase 2 (CDS2); EC 2.7.7.41
5. CDP-DG(i-13:0/a-21:0) + Glycerol 3-phosphate => Cytidine monophosphate + PGP(i-13:0/a-21:0); enzyme: CDP-diacylglycerol--glycerol-3-phosphate 3-phosphatidyltransferase, mitochondrial (PGS1); EC 2.7.8.5
6. PGP(i-13:0/a-21:0) + Water => PG(i-13:0/a-21:0) + Phosphate; enzyme: Phosphatidylglycerophosphatase and protein-tyrosine phosphatase 1 (PTPMT1)
7. PG(i-13:0/a-21:0) + CDP-DG(a-17:0/i-24:0) => Cytidine monophosphate + CL(i-13:0/a-21:0/a-17:0/i-24:0); enzyme: Cardiolipin synthase (CRLS1)

## Linked pathways
Glycolysis via Dihydroxyacetone phosphate

## Proteins
Phosphatidate cytidylyltransferase 2 (CDS2, O95674); Cardiolipin synthase (CRLS1, Q9UJA2); CDP-diacylglycerol--glycerol-3-phosphate 3-phosphatidyltransferase, mitochondrial (PGS1, Q32NB8); Glycerol-3-phosphate acyltransferase 1, mitochondrial (GPAM, Q9HCL2); Glycerol-3-phosphate dehydrogenase [NAD(+)], cytoplasmic (GPD1, P21695); Phosphatidylglycerophosphatase and protein-tyrosine phosphatase 1 (PTPMT1, Q8WUK0); 1-acyl-sn-glycerol-3-phosphate acyltransferase epsilon (AGPAT5, Q9NUQ2)

## Metabolites
Anteisoheneicosanoyl-CoA; CDP-DG(a-17:0/i-24:0); CDP-DG(i-13:0/a-21:0); CL(i-13:0/a-21:0/a-17:0/i-24:0); Coenzyme A; Cytidine monophosphate; Cytidine triphosphate; Dihydroxyacetone phosphate; Glycerol 3-phosphate; Hydrogen Ion; Isotridecanoyl-CoA; LPA(i-13:0/0:0); NAD; NADH; PA(i-13:0/a-21:0); PG(i-13:0/a-21:0); PGP(i-13:0/a-21:0); Phosphate; Pyrophosphate; Water

## References
PMID 16678169, PMID 21173190, PMID 22409430, PMID 18238778, PMID 16460752, PMID 24549054, PMID 7772607, PMID 14702039, PMID 17974005